A KEGG organism pathway
Organism: Cryptotermes secundus (drywood termite) (Eukaryotes > Animals > Insects > other Insecta) (part 10 of 10)
Genes are placed on KEGG's reference pathway by orthology. The organism may not use every step.

Further reactions
- Glutaminyl-tRNA <=> L-Glutamyl-tRNA(Gln). Glutaminyl-tRNA + L-Glutamate + Orthophosphate + ADP <=> L-Glutamyl-tRNA(Gln) + L-Glutamine + ATP + H2O (R03905, EC 6.3.5.7). Catalysed by aspartyl-tRNA(Asn)/glutamyl-tRNA(Gln) amidotransferase subunit A: GatA (111866567); aspartyl-tRNA(Asn)/glutamyl-tRNA(Gln) amidotransferase subunit B: GatB (111868079); aspartyl-tRNA(Asn)/glutamyl-tRNA(Gln) amidotransferase subunit C: GatC (111863124).
- 3-Hydroxyisovaleryl-CoA <=> 3-Methylcrotonyl-CoA. 3-Hydroxyisovaleryl-CoA <=> 3-Methylcrotonyl-CoA + H2O (R04137, EC 4.2.1.17). Catalysed by enoyl-CoA hydratase: Echs1; enoyl-CoA hydratase / long-chain 3-hydroxyacyl-CoA dehydrogenase: Mtpalpha.
- 2-Acyl-1-alkyl-sn-glycero-3-phosphate <=> 1-Alkyl-2-acylglycerol. 2-Acyl-1-alkyl-sn-glycero-3-phosphate + H2O <=> 1-Alkyl-2-acylglycerol + Orthophosphate (R04162, EC 3.1.3.4). Catalysed by phospholipid phosphatase: 111863269, 111872025, 111875198.
- Globoside <=> alpha-D-Galactosyl-(1->4)-beta-D-galactosyl-(1->4)-beta-D-glucosyl-(1<->1)-ceramide. alpha-D-Galactosyl-(1->4)-beta-D-galactosyl-(1->4)-beta-D-glucosyl-(1<->1)-ceramide + N-Acetyl-D-galactosamine <=> Globoside + H2O (R04184, EC 3.2.1.52). Catalysed by hexosaminidase: Hexo2, Hexo1, 111874796.
- (2S,3S)-3-Hydroxy-2-methylbutanoyl-CoA <=> 2-Methylacetoacetyl-CoA. (2S,3S)-3-Hydroxy-2-methylbutanoyl-CoA + NAD+ <=> 2-Methylacetoacetyl-CoA + NADH + H+ (R04203, EC 1.1.1.178, 1.1.1.35). Catalysed by 3-hydroxyacyl-CoA dehydrogenase / 3-hydroxy-2-methylbutyryl-CoA dehydrogenase: scu (111867521).
- (2S,3S)-3-Hydroxy-2-methylbutanoyl-CoA <=> 2-Methylbut-2-enoyl-CoA. (2S,3S)-3-Hydroxy-2-methylbutanoyl-CoA <=> 2-Methylbut-2-enoyl-CoA + H2O (R04204, EC 4.2.1.17). Catalysed by enoyl-CoA hydratase: Echs1; enoyl-CoA hydratase / long-chain 3-hydroxyacyl-CoA dehydrogenase: Mtpalpha.
- 2-Methylbut-2-enoyl-CoA <=> (S)-2-Methylbutanoyl-CoA. (S)-2-Methylbutanoyl-CoA + Acceptor <=> 2-Methylbut-2-enoyl-CoA + Reduced acceptor (R03172, EC 1.3.8.1, 1.3.8.5, 1.3.8.7). Catalysed by butyryl-CoA dehydrogenase: 111861710, Arc42; acyl-CoA dehydrogenase: 111866558, 111871417; short-chain 2-methylacyl-CoA dehydrogenase: 111874809.
- 2-Aminoethylphosphonate <=> CMP-2-aminoethylphosphonate. CTP + 2-Aminoethylphosphonate <=> Diphosphate + CMP-2-aminoethylphosphonate (R04247, EC 2.7.7.14). Catalysed by ethanolamine-phosphate cytidylyltransferase: Pect.
- CMP-2-aminoethylphosphonate <=> Diacylglyceryl-2-aminoethylphosphonate. CMP-2-aminoethylphosphonate + 1,2-Diacyl-sn-glycerol <=> CMP + Diacylglyceryl-2-aminoethylphosphonate (R04920, EC 2.7.8.1). Catalysed by ethanolaminephosphotransferase: 111872113; choline/ethanolamine phosphotransferase: bbc.
- O-1-Alk-1-enyl-2-acyl-sn-glycero-3-phosphoethanolamine <=> 1-Alkyl-2-acylglycerophosphoethanolamine. 1-Alkyl-2-acylglycerophosphoethanolamine + 2 Ferrocytochrome b5 + Oxygen + 2 H+ <=> O-1-Alk-1-enyl-2-acyl-sn-glycero-3-phosphoethanolamine + 2 Ferricytochrome b5 + 2 H2O (R04571, EC 1.14.19.77). Catalysed by plasmanylethanolamine desaturase: Kua (111870424).
- O-1-Alk-1-enyl-2-acyl-sn-glycero-3-phosphoethanolamine <=> 1-Alkenyl-2-acylglycerol. O-1-Alk-1-enyl-2-acyl-sn-glycero-3-phosphoethanolamine + CMP <=> 1-Alkenyl-2-acylglycerol + CDP-ethanolamine (R07384, EC 2.7.8.1). Catalysed by ethanolaminephosphotransferase: 111872113; choline/ethanolamine phosphotransferase: bbc.
- O-1-Alk-1-enyl-2-acyl-sn-glycero-3-phosphoethanolamine <=> 2-Acyl-1-(1-alkenyl)-sn-glycero-3-phosphate. O-1-Alk-1-enyl-2-acyl-sn-glycero-3-phosphoethanolamine + H2O <=> 2-Acyl-1-(1-alkenyl)-sn-glycero-3-phosphate + Ethanolamine (R07385, EC 3.1.4.4). Catalysed by phospholipase D1/2: Pld; phospholipase D3/4: 111864672.
- Phosphatidylinositol-3,4,5-trisphosphate <=> 1-Phosphatidyl-D-myo-inositol 4,5-bisphosphate. Phosphatidylinositol-3,4,5-trisphosphate + H2O <=> 1-Phosphatidyl-D-myo-inositol 4,5-bisphosphate + Orthophosphate (R04513, EC 3.1.3.67). Catalysed by phosphatidylinositol-3,4,5-trisphosphate 3-phosphatase and dual-specificity protein phosphatase PTEN: Pten.
- Phosphatidylinositol-3,4,5-trisphosphate <=> 1-Phosphatidyl-D-myo-inositol 4,5-bisphosphate. ATP + 1-Phosphatidyl-D-myo-inositol 4,5-bisphosphate <=> ADP + Phosphatidylinositol-3,4,5-trisphosphate (R04545, EC 2.7.1.153). Catalysed by phosphatidylinositol-4,5-bisphosphate 3-kinase catalytic subunit alpha/beta/delta: Pi3K92E (111873335).
- D-Galactosyl-N-acetyl-D-galactosaminyl-(N-acetylneuraminyl)-D-galactosyl-D-glucosylceramide <=> N-Acetyl-D-galactosaminyl-(N-acetylneuraminyl)-D-galactosyl-D-glucosylceramide. D-Galactosyl-N-acetyl-D-galactosaminyl-(N-acetylneuraminyl)-D-galactosyl-D-glucosylceramide + H2O <=> N-Acetyl-D-galactosaminyl-(N-acetylneuraminyl)-D-galactosyl-D-glucosylceramide + D-Galactose (R04633, EC 3.2.1.23). Catalysed by beta-galactosidase: 111861571.
- N-Acetyl-D-galactosaminyl-(N-acetylneuraminyl)-D-galactosyl-D-glucosylceramide <=> GM3. N-Acetyl-D-galactosaminyl-(N-acetylneuraminyl)-D-galactosyl-D-glucosylceramide + H2O <=> GM3 + N-Acetyl-D-galactosamine (R04586, EC 3.2.1.52). Catalysed by hexosaminidase: Hexo2, Hexo1, 111874796.
- 5-Hydroxyindoleacetaldehyde <=> 5-Hydroxyindoleacetate. 5-Hydroxyindoleacetaldehyde + NAD+ + H2O <=> 5-Hydroxyindoleacetate + H+ + NADH (R04903, EC 1.2.1.3). Catalysed by aldehyde dehydrogenase (NAD+): 111869767, 111870178, 111870181, 111870183, Aldh; aldehyde dehydrogenase family 7 member A1: Aldh7A1.
- 5-Hydroxykynurenamine <=> 5-Hydroxykynurenine. 5-Hydroxykynurenamine + CO2 <=> 5-Hydroxykynurenine (R04909, EC 4.1.1.28). Catalysed by aromatic-L-amino-acid/L-tryptophan decarboxylase: 111869595, 111869603.
- Se-Methyl-L-selenocysteine <=> Methaneselenol. Se-Methyl-L-selenocysteine + H2O <=> Pyruvate + Ammonia + Methaneselenol (R09366, EC 4.4.1.1, 4.4.1.13). Catalysed by kynurenine---oxoglutarate transaminase / cysteine-S-conjugate beta-lyase / glutamine---phenylpyruvate transaminase: Kyat; cystathionine gamma-lyase: Cth, 111872528.
- L-Selenocystathionine <=> Selenohomocysteine. L-Selenocystathionine + H2O <=> Selenohomocysteine + Ammonia + Pyruvate (R04941, EC 4.4.1.13). Catalysed by kynurenine---oxoglutarate transaminase / cysteine-S-conjugate beta-lyase / glutamine---phenylpyruvate transaminase: Kyat.
- L-Selenomethionine <=> Methaneselenol. L-Selenomethionine + H2O <=> Methaneselenol + Ammonia + 2-Oxobutanoate (R04770, EC 4.4.1.1). Catalysed by cystathionine gamma-lyase: Cth, 111872528.
- L-Selenomethionine <=> Selenomethionyl-tRNA(Met). ATP + L-Selenomethionine + tRNA(Met) <=> AMP + Diphosphate + Selenomethionyl-tRNA(Met) (R04773, EC 6.1.1.10). Catalysed by methionyl-tRNA synthetase: MetRS-m (111871666), MetRS (111871894).
- D-Urobilinogen <=> Bilirubin beta-diglucuronide. Bilirubin beta-diglucuronide + 2 H2O + 3 Reduced acceptor <=> D-Urobilinogen + 2 D-Glucuronate + 3 Acceptor (R04979, EC 3.2.1.31). Catalysed by beta-glucuronidase: 111866283, 111866292, 111870646.
- GA1 <=> GA2. GA1 + H2O <=> GA2 + D-Galactose (R05112, EC 3.2.1.23). Catalysed by beta-galactosidase: 111861571.
- GA2 <=> Lactosylceramide. GA2 + H2O <=> Lactosylceramide + N-Acetyl-D-galactosamine (R03492, EC 3.2.1.52). Catalysed by hexosaminidase: Hexo2, Hexo1, 111874796.
- trans-3-Chloroacrylic acid <=> trans-3-Chloroallyl aldehyde. trans-3-Chloroallyl aldehyde + H2O <=> trans-3-Chloroacrylic acid + 2 H+ (R05237, EC 1.2.1.3). Catalysed by aldehyde dehydrogenase (NAD+): 111869767, 111870178, 111870181, 111870183, Aldh.
- trans-3-Chloroallyl aldehyde <=> trans-3-Chloro-2-propene-1-ol. trans-3-Chloro-2-propene-1-ol + NAD+ <=> trans-3-Chloroallyl aldehyde + NADH + H+ (R05233, EC 1.1.1.1). Catalysed by S-(hydroxymethyl)glutathione dehydrogenase / alcohol dehydrogenase: Fdh; alcohol dehydrogenase, propanol-preferring: 117283080.
- cis-3-Chloroacrylic acid <=> cis-3-Chloroallyl aldehyde. cis-3-Chloroallyl aldehyde + H2O <=> cis-3-Chloroacrylic acid + 2 H+ (R05238, EC 1.2.1.3). Catalysed by aldehyde dehydrogenase (NAD+): 111869767, 111870178, 111870181, 111870183, Aldh.
- cis-3-Chloroallyl aldehyde <=> cis-3-Chloro-2-propene-1-ol. cis-3-Chloro-2-propene-1-ol + NAD+ <=> cis-3-Chloroallyl aldehyde + NADH + H+ (R05234, EC 1.1.1.1). Catalysed by S-(hydroxymethyl)glutathione dehydrogenase / alcohol dehydrogenase: Fdh; alcohol dehydrogenase, propanol-preferring: 117283080.
- Chloroacetic acid <=> Chloroacetaldehyde. Chloroacetaldehyde + NAD+ + H2O <=> Chloroacetic acid + NADH + H+ (R05286, EC 1.2.1.3). Catalysed by aldehyde dehydrogenase (NAD+): 111869767, 111870178, 111870181, 111870183, Aldh.
- Reduced riboflavin <=> Riboflavin. Reduced riboflavin + NADP+ <=> Riboflavin + NADPH + H+ (R05707, EC 1.5.1.30). Catalysed by biliverdin reductase / flavin reductase: 111868350.
- 1-Phosphatidyl-1D-myo-inositol 3,5-bisphosphate <=> 1-Phosphatidyl-1D-myo-inositol 3-phosphate. ATP + 1-Phosphatidyl-1D-myo-inositol 3-phosphate <=> ADP + 1-Phosphatidyl-1D-myo-inositol 3,5-bisphosphate (R05802, EC 2.7.1.150). Catalysed by 1-phosphatidylinositol-3-phosphate 5-kinase: fab1 (111870168).
- Forssman antigen <=> Globoside. H2O + Forssman antigen <=> N-Acetyl-D-galactosamine + Globoside (R05966, EC 3.2.1.49). Catalysed by alpha-N-acetylgalactosaminidase: 111868046, 111869442.
- Globo-H <=> Galactosylgloboside. GDP-L-fucose + Galactosylgloboside <=> GDP + Globo-H (R05968, EC 2.4.1.69). Catalysed by galactoside 2-L-fucosyltransferase 1/2: 111866362, 111869870.
- L-Allothreonine <=> Glycine. L-Allothreonine <=> Glycine + Acetaldehyde (R06171, EC 4.1.2.48). Catalysed by threonine aldolase: 111864860.
- Gal-TypeIIA glycolipid <=> Type IIIH glycolipid. GDP-L-fucose + Gal-TypeIIA glycolipid <=> GDP + Type IIIH glycolipid (R06031, EC 2.4.1.69). Catalysed by galactoside 2-L-fucosyltransferase 1/2: 111866362, 111869870.
- 15(S)-HPETE <=> (15S)-15-Hydroxy-5,8,11-cis-13-trans-eicosatetraenoate. 2 Glutathione + 15(S)-HPETE <=> Glutathione disulfide + (15S)-15-Hydroxy-5,8,11-cis-13-trans-eicosatetraenoate + H2O (R07035, EC 1.11.1.12). Catalysed by phospholipid-hydroperoxide glutathione peroxidase: Gtpx.
- D-Arabitol <=> D-Xylulose. D-Arabitol + NADP+ <=> D-Xylulose + NADPH + H+ (R07143, EC 1.1.1.287). Catalysed by D-arabinitol dehydrogenase (NADP+): 111868664, 111869992.
- D-Arabitol <=> D-Ribulose. D-Arabitol + NADP+ <=> D-Ribulose + NADPH + H+ (R07144, EC 1.1.1.287). Catalysed by D-arabinitol dehydrogenase (NADP+): 111868664, 111869992.
- 1-(1-Alkenyl)-sn-glycero-3-phosphoethanolamine <=> O-1-Alk-1-enyl-2-acyl-sn-glycero-3-phosphoethanolamine. O-1-Alk-1-enyl-2-acyl-sn-glycero-3-phosphoethanolamine + H2O <=> 1-(1-Alkenyl)-sn-glycero-3-phosphoethanolamine + Carboxylate (R07379, EC 3.1.1.4). Catalysed by secretory phospholipase A2: 111863777, 111869405, 111869415, 111869639, 111871274, 111872966; calcium-independent phospholipase A2: iPLA2-VIA.
- 1-(1-Alkenyl)-sn-glycero-3-phosphoethanolamine <=> 1-(1-Alkenyl)-sn-glycero-3-phosphate. 1-(1-Alkenyl)-sn-glycero-3-phosphoethanolamine + H2O <=> 1-(1-Alkenyl)-sn-glycero-3-phosphate + Ethanolamine (R07388, EC 3.1.4.39). Catalysed by lysophospholipase D: 111873447.
- 9-cis-Retinol <=> 9-cis-Retinal. 9-cis-Retinol + NADP+ <=> 9-cis-Retinal + NADPH + H+ (R08383, EC 1.1.1.-). Catalysed by dehydrogenase/reductase SDR family member 4: Dhrs4; retinol dehydrogenase 12: 111867138, 111867142, 111874894, 111874898, 111874899, 111875351.
- N-Acetyl-D-galactosamine <=> N-Acetyl-alpha-D-galactosamine 1-phosphate. N-Acetyl-D-galactosamine + ATP <=> N-Acetyl-alpha-D-galactosamine 1-phosphate + ADP (R08967, EC 2.7.1.157). Catalysed by N-acetylgalactosamine kinase: Galk (111874212).
- FADH2 <=> FAD. FAD + NADPH + H+ <=> FADH2 + NADP+ (R09520, EC 1.5.1.30). Catalysed by biliverdin reductase / flavin reductase: 111868350.
- Phosphatidylinositol-3,4,5-trisphosphate <=> 1-Phosphatidyl-1D-myo-inositol 3,4-bisphosphate. Phosphatidylinositol-3,4,5-trisphosphate + H2O <=> 1-Phosphatidyl-1D-myo-inositol 3,4-bisphosphate + Orthophosphate (R09827, EC 3.1.3.36). Catalysed by inositol polyphosphate 5-phosphatase INPP5B/F: Ocrl; inositol polyphosphate 5-phosphatase INPP5E: INPP5E; synaptojanin: Synj.
- Leukotriene C4 <=> Leukotriene D4. Leukotriene C4 + H2O <=> Leukotriene D4 + L-Glutamate (R09875, EC 3.4.19.14). Catalysed by gamma-glutamyltranspeptidase / glutathione hydrolase / leukotriene-C4 hydrolase: 111864315, 111864318, 111864339.
- 1D-chiro-Inositol <=> 1-Keto-D-chiro-inositol. 1D-chiro-Inositol + NAD+ <=> 1-Keto-D-chiro-inositol + NADH + H+ (R09951, EC 1.1.1.369). Catalysed by myo-inositol 2-dehydrogenase / D-chiro-inositol 1-dehydrogenase: 111866930.
- 2,3-Epoxymenaquinone <=> Menaquinol. 2,3-Epoxymenaquinone + Gla protein + H2O <=> Menaquinol + Gla protein precursor + CO2 + Oxygen (R09991, EC 4.1.1.90). Catalysed by vitamin K-dependent gamma-carboxylase: 111871355.
- 2,3-Epoxymenaquinone <=> Menaquinone. 2,3-Epoxymenaquinone + Dithiothreitol <=> Menaquinone + Oxidized dithiothreitol + H2O (R09992, EC 1.17.4.4). Catalysed by vitamin-K-epoxide reductase (warfarin-sensitive): Vkor.
- Very-long-chain (3R)-3-hydroxyacyl-CoA <=> Very-long-chain 3-oxoacyl-CoA. Very-long-chain (3R)-3-hydroxyacyl-CoA + NADP+ <=> Very-long-chain 3-oxoacyl-CoA + NADPH + H+ (R10826, EC 1.1.1.330). Catalysed by 17beta-estradiol 17-dehydrogenase / very-long-chain 3-oxoacyl-CoA reductase: spidey.
- Very-long-chain (3R)-3-hydroxyacyl-CoA <=> Very-long-chain trans-2,3-dehydroacyl-CoA. Very-long-chain (3R)-3-hydroxyacyl-CoA <=> Very-long-chain trans-2,3-dehydroacyl-CoA + H2O (R10827, EC 4.2.1.134). Catalysed by very-long-chain (3R)-3-hydroxyacyl-CoA dehydratase: Hacd2 (111863850), Hacd1 (111867840).
- 1-Phosphatidyl-1D-myo-inositol 3,5-bisphosphate <=> 1-Phosphatidyl-1D-myo-inositol 5-phosphate. 1-Phosphatidyl-1D-myo-inositol 3,5-bisphosphate + H2O <=> 1-Phosphatidyl-1D-myo-inositol 5-phosphate + Orthophosphate (R10928, EC 3.1.3.95). Catalysed by myotubularin-related protein 1/2: mtm (111870478); myotubularin-related protein 3/4: 111862817; myotubularin-related protein 6/7/8: Mtmr6 (111869548); myotubularin-related protein 14: EDTP (111864109).
- 1-Phosphatidyl-1D-myo-inositol 5-phosphate <=> 1-Phosphatidyl-D-myo-inositol 4,5-bisphosphate. ATP + 1-Phosphatidyl-1D-myo-inositol 5-phosphate <=> ADP + 1-Phosphatidyl-D-myo-inositol 4,5-bisphosphate (R05803, EC 2.7.1.149). Catalysed by 1-phosphatidylinositol-5-phosphate 4-kinase: PIP4K (111868204).
- (S)-2-Aminobutanoate <=> 2-Oxobutanoate. (S)-2-Aminobutanoate + 2-Oxoglutarate <=> 2-Oxobutanoate + L-Glutamate (R10991, EC 2.6.1.42). Catalysed by branched-chain amino acid aminotransferase: Bcat.
- (S)-2-Aminobutanoate <=> 2-Oxobutanoate. L-Alanine + 2-Oxobutanoate <=> Pyruvate + (S)-2-Aminobutanoate (R10992, EC 2.6.1.44). Catalysed by alanine-glyoxylate transaminase / (R)-3-amino-2-methylpropionate-pyruvate transaminase: 111866740.
- (S)-2-Aminobutanoate <=> gamma-L-Glutamyl-L-2-aminobutyrate. ATP + L-Glutamate + (S)-2-Aminobutanoate <=> ADP + Orthophosphate + gamma-L-Glutamyl-L-2-aminobutyrate (R10993, EC 6.3.2.2). Catalysed by glutamate---cysteine ligase catalytic subunit: Gclc; glutamate---cysteine ligase regulatory subunit: Gclm.
- gamma-L-Glutamyl-L-2-aminobutyrate <=> Ophthalmate. ATP + gamma-L-Glutamyl-L-2-aminobutyrate + Glycine <=> ADP + Orthophosphate + Ophthalmate (R10994, EC 6.3.2.3). Catalysed by glutathione synthase: 111866031.
- 1-Phosphatidyl-1D-myo-inositol 3,5-bisphosphate <=> 1-Phosphatidyl-1D-myo-inositol 3-phosphate. 1-Phosphatidyl-1D-myo-inositol 3,5-bisphosphate + H2O <=> 1-Phosphatidyl-1D-myo-inositol 3-phosphate + Orthophosphate (R12124, EC 3.1.3.-). Catalysed by phosphatidylinositol 3,5-bisphosphate 5-phosphatase: FIG4 (111872532).
- Polyprenol <=> Dolichol. Dolichol + NADP+ <=> Polyprenol + NADPH + H+ (R12299, EC 1.3.1.94). Catalysed by 3-oxo-5-alpha-steroid 4-dehydrogenase 3 / polyprenol reductase: 111862750.
- Dolichol <=> Dolichyl phosphate. CTP + Dolichol <=> CDP + Dolichyl phosphate (R01018, EC 2.7.1.108). Catalysed by dolichol kinase: Dolk (111874992).
- Dolichal <=> ditrans,polycis-Polyprenal. Dolichal + NADP+ <=> ditrans,polycis-Polyprenal + NADPH + H+ (R13444, EC 1.3.1.94). Catalysed by 3-oxo-5-alpha-steroid 4-dehydrogenase 3 / polyprenol reductase: 111862750.
- C22972 <=> C22966 + Hexadecanoic acid. C22972 + H2O <=> C22966 + Hexadecanoic acid (R12687, EC 3.-.-.-). Catalysed by GPI inositol-deacylase: 111863122.
- C22966 <=> C22967. C22966 + H2O <=> C22967 + Unsaturated fatty acid (R13395, EC 3.1.1.-). Catalysed by post-GPI attachment to proteins factor 3: PGAP3.
- Acyl-[acyl-carrier protein] + Malonyl-[acyl-carrier protein] <=> 3-Oxoacyl-[acyl-carrier protein] + CO2 + Acyl-carrier protein (R02768, EC 2.3.1.179). Catalysed by 3-oxoacyl-[acyl-carrier-protein] synthase II: 111871438.

Other genes on the map
- RFeSP (111863166): cytochrome b-c1 complex subunit Rieske, mitochondrial [K00411; EC 7.1.1.8]
- Cyt-c1 (111866413): cytochrome c1, heme protein, mitochondrial [K00413]
- UQCR-C2 (111865638): cytochrome b-c1 complex subunit 2, mitochondrial [K00415]
- UQCR-11 (111867579): cytochrome b-c1 complex subunit 6, mitochondrial [K00416]
- UQCR-14 (111866866): cytochrome b-c1 complex subunit 7 isoform X1 [K00417]
- UQCR-Q (111869764): cytochrome b-c1 complex subunit 8 [K00418]
- 111868123: acyl-CoA Delta(11) desaturase [K00507; EC 1.14.19.1]
- 111869928: acyl-CoA Delta(11) desaturase isoform X2 [K00507; EC 1.14.19.1]
- 111869929: acyl-CoA Delta(11) desaturase [K00507; EC 1.14.19.1]
- 111869940: stearoyl-CoA desaturase 5 [K00507; EC 1.14.19.1]
- 111870620: acyl-CoA Delta(11) desaturase isoform X1 [K00507; EC 1.14.19.1]
- 111872792: acyl-CoA Delta(11) desaturase isoform X1 [K00507; EC 1.14.19.1]
- 111872793: (11Z)-hexadec-11-enoyl-CoA conjugase [K00507; EC 1.14.19.1]
- 111872818: (11Z)-hexadec-11-enoyl-CoA conjugase [K00507; EC 1.14.19.1]
- 111872819: acyl-CoA Delta(11) desaturase [K00507; EC 1.14.19.1]
- 111875524: acyl-CoA Delta(11) desaturase isoform X1 [K00507; EC 1.14.19.1]
- Hsepi (111862967): D-glucuronyl C5-epimerase [K01793; EC 5.1.3.17]
- ATPsynB (111863903): ATP synthase subunit b, mitochondrial isoform X2 [K02127]
- ATPsynC (111861639): ATP synthase lipid-binding protein, mitochondrial [K02128]
- ATPsynE (111871381): ATP synthase subunit e, mitochondrial [K02129]
- ATPsynF (111875399): putative ATP synthase subunit f, mitochondrial [K02130]
- ATPsynCF6 (111863383): ATP synthase-coupling factor 6, mitochondrial [K02131]
- blw (111870671): ATP synthase subunit alpha, mitochondrial [K02132]
- ATPsynbeta (111865244): ATP synthase subunit beta, mitochondrial [K02133; EC 7.1.2.2]
- ATPsyndelta (111871365): ATP synthase subunit delta, mitochondrial [K02134]
- ATPsyngamma (111872306): ATP synthase subunit gamma, mitochondrial [K02136]
- ATPsynO (111866576): ATP synthase subunit O, mitochondrial [K02137]
- ATPsynD (111868648): ATP synthase subunit d, mitochondrial [K02138]
- ATPsynG (111873396): ATP synthase subunit g, mitochondrial [K02140]
- VhaSFD (111862075): V-type proton ATPase subunit H isoform X1 [K02144]
- 111861955: V-type proton ATPase catalytic subunit [K02145; EC 7.1.2.2]
- VhaAC39-1 (111869879): V-type proton ATPase subunit d [K02146]
- Vha55 (111861361): V-type proton ATPase subunit [K02147]
- Vha44 (111875683): V-type proton ATPase subunit [K02148]
- A1BG (1): V-type H+-transporting ATPase subunit D [K02149]
- Vha36-1 (111871389): V-type proton ATPase subunit [K02149]
- Vha26 (111863919): V-type proton ATPase subunit E [K02150]
- Vha14-1 (111871226): V-type proton ATPase subunit F [K02151]
- Vha13 (111874525): V-type proton ATPase subunit G [K02152]
- 111864603: V-type proton ATPase subunit e-like [K02153]
- Vha100-1 (111867820): V-type proton ATPase 116 kDa subunit a isoform X1 [K02154]
- 111867822: V-type proton ATPase 116 kDa subunit a isoform X1 [K02154]
- Vha100-2 (111872835): V-type proton ATPase 116 kDa subunit a isoform X1 [K02154]
- 111874274: V-type proton ATPase 16 kDa proteolipid subunit [K02155]
- Cox11 (111862480): cytochrome c oxidase assembly protein COX11, mitochondrial [K02258]
- 111875569: cytochrome c oxidase subunit 4 isoform 1, mitochondrial [K02263]
- COX5A (111863587): cytochrome c oxidase subunit 5A, mitochondrial [K02264]
- 111874554: cytochrome c oxidase subunit 5B, mitochondrial [K02265]
- 111862690: cytochrome c oxidase subunit 6A2, mitochondrial [K02266]
- COX6B (111867618): cytochrome c oxidase subunit 6B1 [K02267]
- cype (111867144): cytochrome c oxidase subunit 6C [K02268]
- COX7A (111865779): cytochrome c oxidase subunit 7A, mitochondrial [K02270]
- 111871829: cytochrome c oxidase subunit 7A1, mitochondrial [K02270]
- 111874978: fucose mutarotase isoform X1 [K02431; EC 5.1.3.29]
- Oscillin (111870833): glucosamine-6-phosphate isomerase [K02564; EC 3.5.99.6]
- sfl (111872604): bifunctional heparan sulfate N-deacetylase/N-sulfotransferase [K02577; EC 3.5.1.-, 2.8.2.8]
- 111873892: acetyl-coenzyme [K03372; EC 2.3.1.-]
- 111868213: V-type proton ATPase 21 kDa proteolipid subunit-like [K03661]
- VhaPPA1-1 (111868878): V-type proton ATPase 21 kDa proteolipid subunit [K03661]
- 111863526: V-type proton ATPase subunit S1 [K03662]
- 111863717: V-type proton ATPase subunit S1 [K03662]
- ND-18 (111870372): NADH dehydrogenase [ubiquinone] iron-sulfur protein 4, mitochondrial [K03937]
- ND-15 (111863247): uncharacterized protein LOC111863247 isoform X1 [K03938]
- ND-13A (111861337): NADH dehydrogenase [ubiquinone] iron-sulfur protein 6, mitochondrial [K03939]
- ND-MWFE (111874919): NADH dehydrogenase [ubiquinone] 1 alpha subcomplex subunit 1 [K03945]
- ND-B8 (111864875): NADH dehydrogenase [ubiquinone] 1 alpha subcomplex subunit 2 [K03946]
- ND-MLRQ (111871314): cytochrome c oxidase subunit NDUFA4 [K03948]
- ND-13B (111863771): NADH dehydrogenase [ubiquinone] 1 alpha subcomplex subunit 5 [K03949]
- ND-B14 (111868195): NADH dehydrogenase [ubiquinone] 1 alpha subcomplex subunit 6 [K03950]
- 111861452: NADH dehydrogenase [ubiquinone] 1 alpha subcomplex subunit 7 [K03951]
- ND-19 (111864994): NADH dehydrogenase [ubiquinone] 1 alpha subcomplex subunit 8 [K03952]
- ND-39 (111867249): NADH dehydrogenase [ubiquinone] 1 alpha subcomplex subunit 9, mitochondrial [K03953]
- ND-42 (111866940): NADH dehydrogenase [ubiquinone] 1 alpha subcomplex subunit 10, mitochondrial isoform X1 [K03954]
- ND-ACP (111867152): acyl carrier protein, mitochondrial isoform X1 [K03955]
- ND-B14.7 (111874092): NADH dehydrogenase [ubiquinone] 1 alpha subcomplex subunit 11 [K03956]
- 111870190: NADH dehydrogenase [ubiquinone] 1 beta subcomplex subunit 2, mitochondrial [K03958]
- ND-B12 (111863444): NADH dehydrogenase [ubiquinone] 1 beta subcomplex subunit 3 [K03959]
- ND-B15 (111871618): NADH dehydrogenase [ubiquinone] 1 beta subcomplex subunit 4 [K03960]
- ND-SGDH (111865240): NADH dehydrogenase [ubiquinone] 1 beta subcomplex subunit 5, mitochondrial isoform X1 [K03961]
- ND-B17 (111863770): uncharacterized protein LOC111863770 [K03962]
- ND-B18 (111865054): NADH dehydrogenase [ubiquinone] 1 beta subcomplex subunit 7 [K03963]
- ND-B22 (111872197): NADH dehydrogenase [ubiquinone] 1 beta subcomplex subunit 9 [K03965]
- ND-PDSW (111867136): NADH dehydrogenase [ubiquinone] 1 beta subcomplex subunit 10 [K03966]
- ND-B14.5B (111869749): NADH dehydrogenase [ubiquinone] 1 subunit C2 [K03968]
- GAA1 (111870800): glycosylphosphatidylinositol anchor attachment 1 protein [K05289]
- PIG-K (111872088): putative GPI-anchor transamidase [K05290]
- PIG-S (111868751): GPI transamidase component PIG-S isoform X1 [K05291]
- PIG-T (111868008): GPI transamidase component PIG-T [K05292]
- PIG-U (111875448): phosphatidylinositol glycan anchor biosynthesis class U protein [K05293]
- 111869050: cytochrome c [K08738]
- ND-B17.2 (111862454): probable NADH dehydrogenase [ubiquinone] 1 alpha subcomplex subunit 12 [K11352]
- ND-B16.6 (111863853): NADH dehydrogenase [ubiquinone] 1 alpha subcomplex subunit 13 [K11353]
- 111867043: cytochrome P450 307a1 [K14939]
- Pfrx (111861926): 6-phosphofructo-2-kinase/fructose-2, 6-bisphosphatase 1 isoform X2 [K19029; EC 2.7.1.105, 3.1.3.46]
- 111867565: aromatic-L-amino-acid decarboxylase [K22329; EC 4.1.1.25]
- 111867567: aromatic-L-amino-acid decarboxylase [K22329; EC 4.1.1.25]
- 111867125: fumarylacetoacetate hydrolase domain-containing protein 2 [K29029; EC 5.3.2.2]

Name of this pathway: Metabolic pathways - Cryptotermes secundus (drywood termite)
KEGG pathway csec01100

Modules complete in this genome
- Serine biosynthesis, glycerate-3P => serine (M00020)
- GABA (gamma-Aminobutyrate) shunt (M00027)
- C10-C20 isoprenoid biosynthesis, non-plant eukaryotes (M00367)
- Methionine degradation (M00035)
- Ubiquinone biosynthesis, eukaryotes, 4-hydroxybenzoate + polyprenyl-PP => ubiquinone (M00128)
- Ascorbate biosynthesis, animals, glucose-1P => ascorbate (M00129)
- Pyrimidine degradation, uracil => beta-alanine, thymine => 3-aminoisobutanoate (M00046)
- De novo purine biosynthesis, PRPP + glutamine => IMP (M00048)
- Adenine ribonucleotide biosynthesis, IMP => ADP,ATP (M00049)
- Guanine ribonucleotide biosynthesis, IMP => GDP,GTP (M00050)
- Pyrimidine ribonucleotide biosynthesis, UMP => UDP/UTP,CDP/CTP (M00052)
- Inositol phosphate metabolism, PI=> PIP2 => Ins(1,4,5)P3 => Ins(1,3,4,5)P4 (M00130)
- Inositol phosphate metabolism, Ins(1,3,4)P3 => phytate (M00132)
- Polyamine biosynthesis, arginine => ornithine => putrescine (M00134)
- Deoxyribonucleotide biosynthesis, ADP/GDP/CDP/UDP => dATP/dGTP/dCTP/dUTP (M00053)
- Leucine degradation, leucine => acetoacetate + acetyl-CoA (M00036)
- beta-Oxidation, acyl-CoA synthesis (M00086)
- C1-unit interconversion, eukaryotes (M00141)
- Glycosaminoglycan biosynthesis, linkage tetrasaccharide (M00057)
- Glycosaminoglycan biosynthesis, heparan sulfate backbone (M00059)
- Cysteine biosynthesis, homocysteine + serine => cysteine (M00338)
- Histidine degradation, histidine => N-formiminoglutamate => glutamate (M00045)
- NADH dehydrogenase (ubiquinone) Fe-S protein/flavoprotein complex, mitochondria (M00143)
- Succinate dehydrogenase (ubiquinone) (M00148)
- Citrate cycle, first carbon oxidation, oxaloacetate => 2-oxoglutarate (M00010)
- Citrate cycle, second carbon oxidation, 2-oxoglutarate => oxaloacetate (M00011)
- Glycolysis, core module involving three-carbon compounds (M00002)
- Gluconeogenesis, oxaloacetate => fructose-6P (M00003)
- Pentose phosphate pathway (Pentose phosphate cycle) (M00004)
- PRPP biosynthesis, ribose-5P => PRPP (M00005)
- Pentose phosphate pathway, oxidative phase, glucose-6P => ribulose-5P (M00006)
- Glycolysis (Embden-Meyerhof pathway), glucose => pyruvate (M00001)
- Glutathione biosynthesis, glutamate => glutathione (M00118)
- Fatty acid elongation in endoplasmic reticulum (M00415)
- Pentose phosphate pathway, non-oxidative phase, fructose-6P => ribose-5P (M00007)
- Citrate cycle (TCA cycle, Krebs cycle) (M00009)
- Glucuronate pathway (uronate pathway) (M00014)
- Proline biosynthesis, glutamate => proline (M00015)
- Coenzyme A biosynthesis, pantothenate => CoA (M00120)
- C5 isoprenoid biosynthesis, mevalonate pathway (M00095)
- Acylglycerol degradation (M00098)
- Sphingosine biosynthesis (M00099)
- UDP-Glc biosynthesis, Glc => UDP-Glc (M00549)
- Glycine cleavage system (M00621)
- Galactose degradation, Leloir pathway, galactose => alpha-D-glucose-1P (M00632)
- UDP-Gal biosynthesis, Gal => UDP-Gal (M00554)
- N-glycan precursor trimming (M00073)
- V-type ATPase, eukaryotes (M00160)
- Heparan sulfate degradation (M00078)
- Fatty acid biosynthesis, initiation (M00082)
- Fatty acid biosynthesis, elongation (M00083)
- Pyruvate oxidation, pyruvate => acetyl-CoA (M00307)
- Fatty acid elongation in mitochondria (M00085)
- beta-Oxidation (M00087)
- Triacylglycerol biosynthesis (M00089)
- Phosphatidylcholine (PC) biosynthesis, choline => PC (M00090)
- Phosphatidylethanolamine (PE) biosynthesis, ethanolamine => PE (M00092)
- Ceramide biosynthesis (M00094)
- Heme biosynthesis, animals and fungi, glycine => heme (M00868)
- Tetrahydrobiopterin biosynthesis, GTP => BH4 (M00842)
- Glycogen degradation, glycogen => glucose-6P (M00855)
- Lipoic acid biosynthesis, eukaryotes, octanoyl-ACP => dihydrolipoyl-H (M00882)
- Lipoic acid biosynthesis, animals and bacteria, octanoyl-ACP => dihydrolipoyl-H => dihydrolipoyl-E2 (M00883)
- Molybdenum cofactor biosynthesis, GTP => molybdenum cofactor (M00880)
- UDP-GlcNAc biosynthesis, eukaryotes, Fru-6P => UDP-GlcNAc (M00892)
- Pyrimidine deoxyribonucleotide biosynthesis, UDP => dTTP (M00938)
- Proline degradation, proline => glutamate (M00970)
- Proline metabolism (M00972)
- Guanine ribonucleotide degradation, GMP => Urate (M00959)
- Adenine ribonucleotide degradation, AMP => Urate (M00958)
- GDP-L-Fuc biosynthesis, GDP-Man => GDP-L-Fuc (M01016)
- GPI-anchor remodeling (M00983)
- Molting hormone biosynthesis, insects, 2,22,25-trideoxyecdysone => ecdysone => 20-hydroxyecdysone (M01013)
- UDP-GlcNAc biosynthesis, GlcNAc => UDP-GlcNAc (M01003)
- GDP-Man biosynthesis, Man => GDP-Man (M01015)
- Juvenile hormone biosynthesis, insects, farnesyl-PP => juvenile hormone III (M01047)
- GDP-Man biosynthesis, Fru-6P => GDP-Man (M01000)

Related pathways
- Glycolysis / Gluconeogenesis; Citrate cycle (TCA cycle); Pentose phosphate pathway; Pentose and glucuronate interconversions; Fructose and mannose metabolism; Galactose metabolism; Ascorbate and aldarate metabolism; Fatty acid biosynthesis; Fatty acid elongation; Fatty acid degradation; Steroid biosynthesis; Ubiquinone and other terpenoid-quinone biosynthesis; Oxidative phosphorylation; Arginine biosynthesis; Purine metabolism; Caffeine metabolism; Pyrimidine metabolism; Alanine, aspartate and glutamate metabolism; Glycine, serine and threonine metabolism; Cysteine and methionine metabolism; Valine, leucine and isoleucine degradation; Valine, leucine and isoleucine biosynthesis; Lysine degradation; Arginine and proline metabolism; Histidine metabolism; Tyrosine metabolism; Phenylalanine metabolism; Tryptophan metabolism; Phenylalanine, tyrosine and tryptophan biosynthesis; beta-Alanine metabolism; Taurine and hypotaurine metabolism; Phosphonate and phosphinate metabolism; Selenocompound metabolism; D-Amino acid metabolism; Glutathione metabolism; Starch and sucrose metabolism; N-Glycan biosynthesis; Other glycan degradation; Mucin type O-glycan biosynthesis; Various types of N-glycan biosynthesis; Other types of O-glycan biosynthesis; Mannose type O-glycan biosynthesis; Amino sugar and nucleotide sugar metabolism; Glycosaminoglycan degradation; Glycosaminoglycan biosynthesis - chondroitin sulfate / dermatan sulfate; Glycosaminoglycan biosynthesis - heparan sulfate / heparin; Glycerolipid metabolism; Inositol phosphate metabolism; Glycosylphosphatidylinositol (GPI)-anchor biosynthesis; Glycerophospholipid metabolism; Ether lipid metabolism; Arachidonic acid metabolism; alpha-Linolenic acid metabolism; Sphingolipid metabolism; Glycosphingolipid biosynthesis - lacto and neolacto series; Glycosphingolipid biosynthesis - globo and isoglobo series; Glycosphingolipid biosynthesis - ganglio series; Pyruvate metabolism; Glyoxylate and dicarboxylate metabolism; Propanoate metabolism; Butanoate metabolism; One carbon pool by folate; Thiamine metabolism; Riboflavin metabolism; Vitamin B6 metabolism; Nicotinate and nicotinamide metabolism; Pantothenate and CoA biosynthesis; Biotin metabolism; Lipoic acid metabolism; Folate biosynthesis; Retinol metabolism; Porphyrin metabolism; Terpenoid backbone biosynthesis; Nitrogen metabolism; Sulfur metabolism; Metabolism of xenobiotics by cytochrome P450; Insect hormone biosynthesis; Drug metabolism - cytochrome P450; Drug metabolism - other enzymes; Biosynthesis of unsaturated fatty acids
